# Biosynthesis of secondary metabolites - Bacillus thuringiensis serovar chinensis CT-43 (part 2 of 3)
KEGG pathway btc01110
Organism: Bacillus thuringiensis serovar chinensis CT-43 (Prokaryotes > Bacteria > Bacilli > Bacillus)
Genes are placed on KEGG's reference pathway by orthology. The organism may not use every step.

[dTDP-L-Rha biosynthesis, Glc-1P => dTDP-L-Rha (module M00793, complete in this genome)]
1. D-Glucose 1-phosphate <=> dTDP-glucose. dTTP + D-Glucose 1-phosphate <=> Diphosphate + dTDP-glucose (R02328, EC 2.7.7.24). Catalysed by glucose-1-phosphate thymidylyltransferase: CT43_CH1150.
2. dTDP-glucose <=> dTDP-4-oxo-6-deoxy-D-glucose. dTDP-glucose <=> dTDP-4-oxo-6-deoxy-D-glucose + H2O (R06513, EC 4.2.1.46). Catalysed by dTDP-glucose 4,6-dehydratase: rfbB (CT43_CH1152).
3. dTDP-4-oxo-6-deoxy-D-glucose <=> dTDP-4-dehydro-beta-L-rhamnose (R06514, EC 5.1.3.13). Catalysed by dTDP-4-dehydrorhamnose 3,5-epimerase: rfbC (CT43_CH1151).
4. dTDP-4-dehydro-beta-L-rhamnose <=> dTDP-L-rhamnose. dTDP-L-rhamnose + NADP+ <=> dTDP-4-dehydro-beta-L-rhamnose + NADPH + H+ (R02777, EC 1.1.1.133). Catalysed by dTDP-4-dehydrorhamnose reductase: rfbD (CT43_CH1153).

[C10-C20 isoprenoid biosynthesis, bacteria (module M00364, complete in this genome)]
1. Dimethylallyl diphosphate + Isopentenyl diphosphate <=> Geranyl diphosphate. Dimethylallyl diphosphate + Isopentenyl diphosphate <=> Diphosphate + Geranyl diphosphate (R01658, EC 2.5.1.1). Catalysed by geranylgeranyl diphosphate synthase, type II: ispA (CT43_CH4192).
2. Geranyl diphosphate + Isopentenyl diphosphate <=> trans,trans-Farnesyl diphosphate. Geranyl diphosphate + Isopentenyl diphosphate <=> Diphosphate + trans,trans-Farnesyl diphosphate (R02003, EC 2.5.1.10). Catalysed by geranylgeranyl diphosphate synthase, type II: ispA.
3. trans,trans-Farnesyl diphosphate + Isopentenyl diphosphate <=> Geranylgeranyl diphosphate. trans,trans-Farnesyl diphosphate + Isopentenyl diphosphate <=> Diphosphate + Geranylgeranyl diphosphate (R02061, EC 2.5.1.29). Catalysed by geranylgeranyl diphosphate synthase, type II: ispA.

[Cysteine biosynthesis, serine => cysteine (module M00021, complete in this genome)]
1. L-Serine <=> O-Acetyl-L-serine. L-Serine + Acetyl-CoA <=> O-Acetyl-L-serine + CoA (R00586, EC 2.3.1.30). Catalysed by serine O-acetyltransferase: cysE (CT43_CH0085).
2. O-Acetyl-L-serine + Hydrogen sulfide <=> L-Cysteine. O-Acetyl-L-serine + Hydrogen sulfide <=> L-Cysteine + Acetate (R00897, EC 2.5.1.47). Catalysed by cysteine synthase: cysK1 (CT43_CH0063), cysK2 (CT43_CH1698), CT43_CH2928.

[Heme biosynthesis, plants and bacteria, glutamate => heme (module M00121, partly present)]
1. L-Glutamate <=> L-Glutamyl-tRNA(Glu). Reaction R05578. No gene is listed for this step.
2. L-Glutamyl-tRNA(Glu) <=> (S)-4-Amino-5-oxopentanoate. Reaction R04109 (hemA), as in step 1 of module M00846.
3. (S)-4-Amino-5-oxopentanoate <=> 5-Aminolevulinate. Reaction R02272 (hemL1, hemL2), as in step 2 of module M00846.
4. 5-Aminolevulinate <=> Porphobilinogen. Reaction R00036 (hemB), as in step 3 of module M00846.
5. Porphobilinogen <=> Hydroxymethylbilane. Reaction R00084 (hemC), as in step 4 of module M00846.
6. Hydroxymethylbilane <=> Uroporphyrinogen III. Reaction R03165 (hemD, CT43_CH2082), as in step 5 of module M00846.
7. Uroporphyrinogen III <=> Coproporphyrinogen III. Uroporphyrinogen III <=> Coproporphyrinogen III + 4 CO2 (R03197, EC 4.1.1.37). Catalysed by uroporphyrinogen decarboxylase: hemE (CT43_CH1021).
8. Coproporphyrinogen III <=> Protoporphyrinogen IX. Coproporphyrinogen III + 2 S-Adenosyl-L-methionine <=> Protoporphyrinogen IX + 2 CO2 + 2 L-Methionine + 2 5'-Deoxyadenosine (R06895, EC 1.3.98.3). Catalysed by oxygen-independent coproporphyrinogen III oxidase: CT43_CH0844, hemN (CT43_CH4334).
9. Protoporphyrinogen IX <=> Protoporphyrin. Protoporphyrinogen IX + 3 Oxygen <=> Protoporphyrin + 3 Hydrogen peroxide (R03222, EC 1.3.3.4). Catalysed by protoporphyrinogen/coproporphyrinogen III oxidase: hemY1 (CT43_CH1023), hemY2 (CT43_CH2314).
10. Protoporphyrin <=> Heme. Protoporphyrin + Fe2+ <=> Heme + 2 H+ (R00310, EC 4.98.1.1). Catalysed by protoporphyrin/coproporphyrin ferrochelatase: hemH (CT43_CH1022), hemH2 (CT43_CH1090).

[Ornithine-ammonia cycle (module M00978, partly present)]
1. Ammonia <=> L-Glutamine. ATP + L-Glutamate + Ammonia <=> ADP + Orthophosphate + L-Glutamine (R00253, EC 6.3.1.2). Catalysed by glutamine synthetase: glnA (CT43_CH3641).
2. L-Glutamine <=> Carbamoyl phosphate. 2 ATP + L-Glutamine + HCO3- + H2O <=> 2 ADP + Orthophosphate + L-Glutamate + Carbamoyl phosphate (R00575, EC 6.3.5.5). Catalysed by carbamoyl-phosphate synthase large subunit: carB (CT43_CH3887); carbamoyl-phosphate synthase small subunit: CT43_CH3888.
3. Carbamoyl phosphate <=> L-Citrulline. Carbamoyl phosphate + L-Ornithine <=> Orthophosphate + L-Citrulline (R01398, EC 2.1.3.3). Catalysed by ornithine carbamoyltransferase: argF_2 (CT43_CH0351), argF_1 (CT43_CH4142).
4. L-Citrulline <=> N-(L-Arginino)succinate. ATP + L-Citrulline + L-Aspartate <=> AMP + Diphosphate + N-(L-Arginino)succinate (R01954, EC 6.3.4.5). Catalysed by argininosuccinate synthase: argG (CT43_CH4651).
5. N-(L-Arginino)succinate <=> L-Arginine. N-(L-Arginino)succinate <=> Fumarate + L-Arginine (R01086, EC 4.3.2.1). Catalysed by argininosuccinate lyase: argH1 (CT43_CH3493), argH2 (CT43_CH4650).
6. L-Arginine <=> CO2 + Ammonia. Reaction R13308. No gene is listed for this step.

[Trehalose biosynthesis, D-glucose-1P => trehalose (module M00565, partly present)]
1. D-Glucose 1-phosphate <=> ADP-glucose. ATP + D-Glucose 1-phosphate <=> Diphosphate + ADP-glucose (R00948, EC 2.7.7.27). Catalysed by glucose-1-phosphate adenylyltransferase: glgD (CT43_CH4891), glgC (CT43_CH4892).
2. ADP-glucose <=> Amylose. ADP-glucose + Amylose <=> ADP + Amylose (R02421, EC 2.4.1.21). Catalysed by starch synthase: glgA (CT43_CH4890).
3. Amylose <=> Starch (R02110, EC 2.4.1.18). Catalysed by 1,4-alpha-glucan branching enzyme: glgB (CT43_CH4893).
4. Starch <=> Maltodextrin. Reaction R11261. No gene is listed for this step.
5. Maltodextrin <=> 1-alpha-D-[(1->4)-alpha-D-Glucosyl](n-1)-alpha-D-glucopyranoside. Reaction R01824. No gene is listed for this step.
6. 1-alpha-D-[(1->4)-alpha-D-Glucosyl](n-1)-alpha-D-glucopyranoside <=> alpha,alpha-Trehalose. Reaction R11256. No gene is listed for this step.

[Further reactions]
* 3-Oxo-OPC8-CoA <=> OPC6-CoA. OPC6-CoA + Acetyl-CoA <=> CoA + 3-Oxo-OPC8-CoA (R07891, EC 2.3.1.16). Catalysed by acetyl-CoA acyltransferase: CT43_CH5066.
* 3-Oxo-OPC6-CoA <=> OPC4-CoA. OPC4-CoA + Acetyl-CoA <=> CoA + 3-Oxo-OPC6-CoA (R07895, EC 2.3.1.16). Catalysed by acetyl-CoA acyltransferase: CT43_CH5066.
* 3-Oxo-OPC4-CoA <=> (+)-7-Isojasmonic acid CoA. (+)-7-Isojasmonic acid CoA + Acetyl-CoA <=> CoA + 3-Oxo-OPC4-CoA (R07899, EC 2.3.1.16). Catalysed by acetyl-CoA acyltransferase: CT43_CH5066.
* Acetyl-CoA <=> Acetoacetyl-CoA. 2 Acetyl-CoA <=> CoA + Acetoacetyl-CoA (R00238, EC 2.3.1.16, 2.3.1.9). Catalysed by acetyl-CoA C-acetyltransferase: CT43_CH3573, CT43_CH4029, CT43_CH5384; acetyl-CoA acyltransferase: CT43_CH5066.
* 2-Phosphoglycolate <=> Glycolate. 2-Phosphoglycolate + H2O <=> Glycolate + Orthophosphate (R01334, EC 3.1.3.18). Catalysed by phosphoglycolate phosphatase: CT43_CH0299, CT43_CH2139, CT43_CH2152, CT43_CH2860.
* Glycolate + Oxygen <=> Glyoxylate + Hydrogen peroxide (R00475, EC 1.1.3.15). Catalysed by glycolate dehydrogenase FAD-linked subunit: glcD (CT43_CH1227); glycolate dehydrogenase iron-sulfur subunit: CT43_CH1226.
* Hydrogen peroxide <=> Oxygen. 2 Hydrogen peroxide <=> Oxygen + 2 H2O (R00009, EC 1.11.1.6). Catalysed by catalase: CT43_CH0816, katB (CT43_CH1091), CT43_CH3006, CT43_CH4802.
* Glycine <=> L-Serine. 5,10-Methylenetetrahydrofolate + Glycine + H2O <=> Tetrahydrofolate + L-Serine (R00945, EC 2.1.2.1). Catalysed by glycine hydroxymethyltransferase: glyA (CT43_CH5356).
* Hydroxypyruvate <=> D-Glycerate. D-Glycerate + NAD+ <=> Hydroxypyruvate + NADH + H+ (R01388, EC 1.1.1.81). Catalysed by glyoxylate/hydroxypyruvate/2-ketogluconate reductase: CT43_CH4906.
* Hydroxypyruvate <=> D-Glycerate. D-Glycerate + NADP+ <=> Hydroxypyruvate + NADPH + H+ (R01392, EC 1.1.1.79, 1.1.1.81). Catalysed by glyoxylate/hydroxypyruvate/2-ketogluconate reductase: CT43_CH4906.
* Glycine <=> Ammonia. Glycine + Tetrahydrofolate + NAD+ <=> 5,10-Methylenetetrahydrofolate + Ammonia + CO2 + NADH + H+ (R01221, EC 1.4.1.27). Catalysed by glycine cleavage system P protein (glycine dehydrogenase) subunit 1: yqhJ (CT43_CH4240); glycine cleavage system P protein (glycine dehydrogenase) subunit 2: yqhK (CT43_CH4239); dihydrolipoyl dehydrogenase: acoL (CT43_CH2763), pdhD (CT43_CH3975), bfmbC (CT43_CH4176); glycine cleavage system T protein (aminomethyltransferase): gcvT (CT43_CH4241); glycine cleavage system H protein: gcvH (CT43_CH5049).
* 2-Methoxy-6-all-trans-polyprenyl-1,4-benzoquinol <=> 5-Methoxy-2-methyl-3-(all-trans-polyprenyl)benzene-1,4-diol. S-Adenosyl-L-methionine + 2-Methoxy-6-all-trans-polyprenyl-1,4-benzoquinol <=> S-Adenosyl-L-homocysteine + 5-Methoxy-2-methyl-3-(all-trans-polyprenyl)benzene-1,4-diol (R09737, EC 2.1.1.201). Catalysed by demethylmenaquinone methyltransferase / 2-methoxy-6-polyprenyl-1,4-benzoquinol methylase: ubiE.
* D-Fructose 6-phosphate <=> D-Mannose 6-phosphate. D-Mannose 6-phosphate <=> D-Fructose 6-phosphate (R00772, EC 5.3.1.8). Catalysed by mannose-6-phosphate isomerase: CT43_CH5296, CT43_CH5302.
* D-Mannose 6-phosphate <=> D-Mannose 1-phosphate (R01818, EC 5.4.2.8). Catalysed by mannose-1-phosphate guanylyltransferase / phosphomannomutase: CT43_CH4282.
* D-Mannose 1-phosphate <=> GDP-mannose. GTP + D-Mannose 1-phosphate <=> Diphosphate + GDP-mannose (R00885, EC 2.7.7.13). Catalysed by mannose-1-phosphate guanylyltransferase: CT43_CH5303; mannose-1-phosphate guanylyltransferase / phosphomannomutase: CT43_CH4282.
* L-Galactose <=> L-Galactono-1,4-lactone. L-Galactose + NAD+ <=> L-Galactono-1,4-lactone + NADH + H+ (R07675, EC 1.1.1.122). Catalysed by D-threo-aldose 1-dehydrogenase: CT43_CH3343.
* Anthraniloyl-CoA <=> 2-Methylquinolin-4-ol. Anthraniloyl-CoA + 2 Malonyl-CoA <=> 2-Methylquinolin-4-ol + 3 CO2 + 3 CoA (R12049, EC 2.3.1.-). Catalysed by acyl carrier protein: acpP (CT43_CH3850).
* Indoleglycerol phosphate <=> Indole. Indoleglycerol phosphate <=> Indole + D-Glyceraldehyde 3-phosphate (R02340, EC 4.2.1.20). Catalysed by tryptophan synthase alpha chain: trpA; tryptophan synthase beta chain: trpB.
* L-Methionine <=> S-Adenosyl-L-methionine. Orthophosphate + Diphosphate + S-Adenosyl-L-methionine <=> ATP + L-Methionine + H2O (R00177, EC 2.5.1.6). Catalysed by S-adenosylmethionine synthetase: metK (CT43_CH4787), CT43_P127036.
* L-4-Hydroxyphenylglycine + L-Arginine + L-Serine <=> Nocardicin G. 5 ATP + 3 L-4-Hydroxyphenylglycine + L-Arginine + L-Serine + H2O <=> 5 AMP + 5 Diphosphate + Nocardicin G + L-4-Hydroxyphenylglycyl-L-arginine (R10880). Catalysed by MbtH protein: CT43_CH2270.
* Chorismate <=> Prephenate (R01715, EC 5.4.99.5). Catalysed by 3-deoxy-7-phosphoheptulonate synthase / chorismate mutase: CT43_CH2945.
* Prephenate <=> Phenylpyruvate. Prephenate <=> Phenylpyruvate + H2O + CO2 (R01373, EC 4.2.1.51). Catalysed by prephenate dehydratase: pheA (CT43_CH4449).
* Phenylpyruvate <=> L-Phenylalanine. L-Phenylalanine + 2-Oxoglutarate <=> Phenylpyruvate + L-Glutamate (R00694, EC 2.6.1.1, 2.6.1.9). Catalysed by aspartate aminotransferase: aspB (CT43_CH1472); histidinol-phosphate aminotransferase: hisC1, hisC2.
* Fe-coproporphyrin III <=> Heme. Fe-coproporphyrin III + 2 Hydrogen peroxide <=> Heme + 2 CO2 + 4 H2O (R11522, EC 1.3.98.5). Catalysed by hydrogen peroxide-dependent heme synthase: CT43_CH5428.
* L-Arogenate <=> L-Phenylalanine. L-Arogenate <=> L-Phenylalanine + H2O + CO2 (R00691, EC 4.2.1.51). Catalysed by prephenate dehydratase: pheA.
* trans,trans-Farnesyl diphosphate <=> di-trans,poly-cis-Undecaprenyl diphosphate. trans,trans-Farnesyl diphosphate + 8 Isopentenyl diphosphate <=> di-trans,poly-cis-Undecaprenyl diphosphate + 8 Diphosphate (R06447, EC 2.5.1.31). Catalysed by undecaprenyl diphosphate synthase: uppS (CT43_CH3822).
* trans,trans-Farnesyl diphosphate <=> all-trans-Heptaprenyl diphosphate. trans,trans-Farnesyl diphosphate + 4 Isopentenyl diphosphate <=> all-trans-Heptaprenyl diphosphate + 4 Diphosphate (R09247, EC 2.5.1.30). Catalysed by heptaprenyl diphosphate synthase component 1: CT43_CH1439; heptaprenyl diphosphate synthase component 2: hepT (CT43_CH1441).
* Acyl-carrier protein + Malonyl-CoA <=> Malonyl-[acyl-carrier protein]. Malonyl-CoA + Acyl-carrier protein <=> CoA + Malonyl-[acyl-carrier protein] (R01626, EC 2.3.1.39). Catalysed by [acyl-carrier-protein] S-malonyltransferase: fabD (CT43_CH3852).
* Acetyl-CoA <=> Malonyl-CoA. ATP + Acetyl-CoA + HCO3- <=> ADP + Orthophosphate + Malonyl-CoA (R00742, EC 6.4.1.2). Catalysed by acetyl-CoA carboxylase, biotin carboxylase subunit: CT43_CH2468, accC (CT43_CH4198); acetyl-CoA carboxylase carboxyl transferase subunit alpha: accA (CT43_CH2983), accA (CT43_CH4620); acetyl-CoA carboxylase carboxyl transferase subunit beta: accD (CT43_CH4621); acetyl-CoA carboxylase biotin carboxyl carrier protein: CT43_CH2469, accB (CT43_CH4199).
* Acetaldehyde <=> Acetate. Acetaldehyde + NAD+ + H2O <=> Acetate + NADH + H+ (R00710, EC 1.2.1.3). Catalysed by aldehyde dehydrogenase (NAD+): CT43_CH1215, CT43_CH2825, dhaS (CT43_CH3498).
* Acetate <=> Acetyl-CoA. ATP + Acetate + CoA <=> AMP + Diphosphate + Acetyl-CoA (R00235, EC 6.2.1.1). Catalysed by acetyl-CoA synthetase: CT43_CH2473, CT43_CH4667, acsA (CT43_CH4685).
* Propanoyl-CoA + Acetyl-CoA <=> 2-Methylacetoacetyl-CoA. Propanoyl-CoA + Acetyl-CoA <=> CoA + 2-Methylacetoacetyl-CoA (R00927, EC 2.3.1.16). Catalysed by acetyl-CoA acyltransferase: CT43_CH5066.
* Malonyl-CoA <=> Dodecanoyl-[acyl-carrier protein]. Malonyl-CoA + Acetyl-CoA <=> Dodecanoyl-[acyl-carrier protein] (R11671). Catalysed by 3-oxoacyl-[acyl-carrier protein] reductase: CT43_CH1710, CT43_CH3130, CT43_CH3251, fabG (CT43_CH3499), fabG (CT43_CH3728), fabG (CT43_CH3851), fabG (CT43_CH4645); enoyl-[acyl-carrier protein] reductase I: fabI (CT43_CH1154); [acyl-carrier-protein] S-malonyltransferase: fabD.
* L-Aspartate <=> Oxaloacetate. L-Aspartate + 2-Oxoglutarate <=> Oxaloacetate + L-Glutamate (R00355, EC 2.6.1.1). Catalysed by aspartate aminotransferase: aspB.
* Oxaloacetate <=> Phosphoenolpyruvate. ATP + Oxaloacetate <=> ADP + Phosphoenolpyruvate + CO2 (R00341, EC 4.1.1.49). Catalysed by phosphoenolpyruvate carboxykinase (ATP): pckA (CT43_CH4788).
* sn-Glycerol 1-phosphate <=> Heptaprenylglyceryl phosphate. sn-Glycerol 1-phosphate + all-trans-Heptaprenyl diphosphate <=> Heptaprenylglyceryl phosphate + Diphosphate (R12699, EC 2.5.1.-). Catalysed by heptaprenylglyceryl phosphate synthase: CT43_CH0281.
* Heptaprenylglycerol <=> Diacetylheptaprenylglycerol. Heptaprenylglycerol + 2 Acetyl-CoA <=> Diacetylheptaprenylglycerol + 2 CoA (R12701, EC 2.3.1.-). Catalysed by heptaprenylglycerol acetyltransferase: CT43_CH5191.
* Pyruvate <=> Phosphoenolpyruvate. ATP + Pyruvate <=> ADP + Phosphoenolpyruvate (R00200, EC 2.7.1.40). Catalysed by pyruvate kinase: pykA1 (CT43_CH3247), pyk (CT43_CH4618).
* Pyruvate <=> Acetyl-CoA. Pyruvate + CoA + NAD+ <=> Acetyl-CoA + CO2 + NADH + H+ (R00209, EC 1.2.1.104). Catalysed by pyruvate dehydrogenase E1 component subunit alpha: pdhA (CT43_CH3978); pyruvate dehydrogenase E1 component subunit beta: pdhB (CT43_CH3977); dihydrolipoyl dehydrogenase: acoL, pdhD, bfmbC; pyruvate dehydrogenase E2 component (dihydrolipoyllysine-residue acetyltransferase): acoC (CT43_CH2764), pdhC (CT43_CH3976).
* Pyruvate <=> Acetyl-CoA. 2 Reduced ferredoxin + Acetyl-CoA + CO2 + 2 H+ <=> 2 Oxidized ferredoxin + Pyruvate + CoA (R01196, EC 1.2.7.11). Catalysed by 2-oxoglutarate/2-oxoacid ferredoxin oxidoreductase subunit alpha: CT43_CH3717; 2-oxoglutarate/2-oxoacid ferredoxin oxidoreductase subunit beta: CT43_CH3716.
* Dopamine <=> 3,4-Dihydroxyphenylacetaldehyde. Dopamine + H2O + Oxygen <=> 3,4-Dihydroxyphenylacetaldehyde + Ammonia + Hydrogen peroxide (R04300, EC 1.4.3.4). Catalysed by monoamine oxidase: CT43_CH1876, CT43_CH1971.
* L-Tyrosine <=> 3-(4-Hydroxyphenyl)pyruvate. L-Tyrosine + H2O + Oxygen <=> 3-(4-Hydroxyphenyl)pyruvate + Ammonia + Hydrogen peroxide (R00729, EC 1.4.3.2). Catalysed by L-amino-acid oxidase: CT43_CH1876, CT43_CH1971.
* L-Tyrosine <=> 3-(4-Hydroxyphenyl)pyruvate. L-Tyrosine + 2-Oxoglutarate <=> 3-(4-Hydroxyphenyl)pyruvate + L-Glutamate (R00734, EC 2.6.1.1, 2.6.1.9). Catalysed by aspartate aminotransferase: aspB; histidinol-phosphate aminotransferase: hisC1, hisC2.
* Dimethylallyl diphosphate <=> tRNA containing 6-isopentenyladenosine. Dimethylallyl diphosphate + tRNA adenine <=> Diphosphate + tRNA containing 6-isopentenyladenosine (R01122, EC 2.5.1.75). Catalysed by tRNA dimethylallyltransferase: miaA (CT43_CH3653).
* Dimethylallyl diphosphate <=> 1-Hydroxy-2-methyl-2-butenyl 4-diphosphate. Dimethylallyl diphosphate + 2 Oxidized ferredoxin + H2O <=> 1-Hydroxy-2-methyl-2-butenyl 4-diphosphate + 2 Reduced ferredoxin + 2 H+ (R08210, EC 1.17.7.4). Catalysed by 4-hydroxy-3-methylbut-2-en-1-yl diphosphate reductase: ispH.
* Menaquinone <=> Menaquinol. Menaquinone + H+ + NADH <=> Menaquinol + NAD+ (R02964, EC 1.6.5.2). Catalysed by NAD(P)H dehydrogenase (quinone): CT43_CH3222, CT43_CH5017.
* Isochorismate <=> (2S,3S)-2,3-Dihydro-2,3-dihydroxybenzoate. Isochorismate + H2O <=> (2S,3S)-2,3-Dihydro-2,3-dihydroxybenzoate + Pyruvate (R03037, EC 3.3.2.1). Catalysed by bifunctional isochorismate lyase / aryl carrier protein: bacB (CT43_CH2268).
* (2S,3S)-2,3-Dihydro-2,3-dihydroxybenzoate <=> 2,3-Dihydroxybenzoate. (2S,3S)-2,3-Dihydro-2,3-dihydroxybenzoate + NAD+ <=> 2,3-Dihydroxybenzoate + NADH + H+ (R01505, EC 1.3.1.28). Catalysed by 2,3-dihydro-2,3-dihydroxybenzoate dehydrogenase: bacA (CT43_CH2265).
* 2,3-Dihydroxybenzoate <=> Enterochelin. 6 ATP + 3 2,3-Dihydroxybenzoate + 3 L-Serine <=> Enterochelin + 6 AMP + 6 Diphosphate (R07644, EC 6.3.2.14). Catalysed by bifunctional isochorismate lyase / aryl carrier protein: bacB; 2,3-dihydroxybenzoate---[aryl-carrier protein] ligase: bacE (CT43_CH2267).
* Phylloquinol <=> Phylloquinone. Phylloquinone + NADH + H+ <=> Phylloquinol + NAD+ (R03816, EC 1.6.5.2). Catalysed by NAD(P)H dehydrogenase (quinone): CT43_CH3222, CT43_CH5017.
* (S)-2-Acetolactate <=> (R)-Acetoin. (S)-2-Acetolactate <=> (R)-Acetoin + CO2 (R02948, EC 4.1.1.5). Catalysed by acetolactate decarboxylase: alsD (CT43_CH0837).
* L-Valine <=> 3-Methyl-2-oxobutanoic acid. L-Valine + H2O + NAD+ <=> 3-Methyl-2-oxobutanoic acid + Ammonia + NADH + H+ (R01434, EC 1.4.1.9). Catalysed by leucine dehydrogenase: CT43_CH4178.
* L-Isoleucine <=> (S)-3-Methyl-2-oxopentanoic acid. L-Isoleucine + NAD+ + H2O <=> (S)-3-Methyl-2-oxopentanoic acid + Ammonia + NADH + H+ (R02196, EC 1.4.1.9). Catalysed by leucine dehydrogenase: CT43_CH4178.
* 2-Oxoglutarate <=> Succinyl-CoA. 2 Reduced ferredoxin + Succinyl-CoA + CO2 + 2 H+ <=> 2 Oxidized ferredoxin + 2-Oxoglutarate + CoA (R01197, EC 1.2.7.11, 1.2.7.3). Catalysed by 2-oxoglutarate/2-oxoacid ferredoxin oxidoreductase subunit alpha: CT43_CH3717; 2-oxoglutarate/2-oxoacid ferredoxin oxidoreductase subunit beta: CT43_CH3716.
* 2-Oxoglutarate <=> Succinyl-CoA. 2-Oxoglutarate + CoA + NAD+ <=> Succinyl-CoA + CO2 + NADH + H+ (R08549, EC 1.2.1.105). Catalysed by 2-oxoglutarate dehydrogenase E1 component: sucA (CT43_CH1192); dihydrolipoyl dehydrogenase: acoL, pdhD, bfmbC; 2-oxoglutarate dehydrogenase E2 component (dihydrolipoamide succinyltransferase): odhB (CT43_CH1191).
* L-Glutamate <=> 2-Oxoglutarate. 2 L-Glutamate + NADP+ <=> L-Glutamine + 2-Oxoglutarate + NADPH + H+ (R00114, EC 1.4.1.13). Catalysed by glutamate synthase (NADPH) large chain: CT43_CH0452.
* L-Glutamate <=> L-Glutamyl 5-phosphate. ATP + L-Glutamate <=> ADP + L-Glutamyl 5-phosphate (R00239, EC 2.7.2.11). Catalysed by glutamate 5-kinase: proB (CT43_CH2975).
* L-Glutamate <=> N-Acetyl-L-glutamate. Acetyl-CoA + L-Glutamate <=> CoA + N-Acetyl-L-glutamate (R00259, EC 2.3.1.1). Catalysed by amino-acid N-acetyltransferase: CT43_CH0801; glutamate N-acetyltransferase / amino-acid N-acetyltransferase: argJ (CT43_CH4145).
* N-Acetyl-L-glutamate <=> N-Acetyl-L-glutamate 5-phosphate. ATP + N-Acetyl-L-glutamate <=> ADP + N-Acetyl-L-glutamate 5-phosphate (R02649, EC 2.7.2.8). Catalysed by acetylglutamate kinase: argB (CT43_CH4144).
* Uroporphyrinogen I <=> Coproporphyrinogen I. Uroporphyrinogen I <=> Coproporphyrinogen I + 4 CO2 (R04972, EC 4.1.1.37). Catalysed by uroporphyrinogen decarboxylase: hemE.
* Coproporphyrinogen III <=> Coproporphyrin III. Coproporphyrinogen III + 3 Oxygen <=> Coproporphyrin III + 3 Hydrogen peroxide (R04178, EC 1.3.3.15). Catalysed by protoporphyrinogen/coproporphyrinogen III oxidase: hemY1, hemY2.
* Heme <=> Heme O. Heme + H2O + trans,trans-Farnesyl diphosphate <=> Heme O + Diphosphate (R07411, EC 2.5.1.141). Catalysed by heme o synthase: CT43_CH3951.
* Heme O <=> Heme A. Heme O + H2O + 2 Acceptor <=> Heme A + 2 Reduced acceptor (R07412, EC 1.17.99.9). Catalysed by heme a synthase: ctaA (CT43_CH3952).
* Heme <=> 5-Oxo-delta-bilirubin. Heme + 5 Reduced acceptor + 4 Oxygen <=> 5-Oxo-delta-bilirubin + Fe2+ + Formaldehyde + 5 Acceptor + 4 H2O (R10468, EC 1.14.99.48). Catalysed by heme oxygenase (staphylobilin-producing): CT43_CH2970, isdG (CT43_CH4562).
* 3-Phospho-D-glycerate <=> 3-Phospho-D-glyceroyl phosphate. ATP + 3-Phospho-D-glycerate <=> ADP + 3-Phospho-D-glyceroyl phosphate (R01512, EC 2.7.2.3). Catalysed by phosphoglycerate kinase: pgk (CT43_CH5166).
* 3-Phospho-D-glycerate <=> 3-Phosphonooxypyruvate. 3-Phospho-D-glycerate + NAD+ <=> 3-Phosphonooxypyruvate + NADH + H+ (R01513, EC 1.1.1.95). Catalysed by D-3-phosphoglycerate dehydrogenase / 2-oxoglutarate reductase: CT43_CH3195.
* L-Serine <=> Pyruvate. L-Serine <=> Pyruvate + Ammonia (R00220, EC 4.3.1.17, 4.3.1.19). Catalysed by L-serine dehydratase: sdaAA2 (CT43_CH4151), sdaAB2 (CT43_CH4152); threonine dehydratase: ilvA (CT43_CH1716), tdcB (CT43_CH2376).
* O-Phospho-L-serine <=> 3-Phosphonooxypyruvate. O-Phospho-L-serine + 2-Oxoglutarate <=> 3-Phosphonooxypyruvate + L-Glutamate (R04173, EC 2.6.1.52). Catalysed by phosphoserine aminotransferase: serC (CT43_CH3196).
* L-Cystathionine <=> L-Cysteine. L-Cystathionine + H2O <=> L-Cysteine + Ammonia + 2-Oxobutanoate (R01001, EC 4.4.1.1). Catalysed by cystathionine gamma-lyase / homocysteine desulfhydrase: CT43_CH4389.
* L-Cystathionine <=> L-Homocysteine. L-Cystathionine + H2O <=> L-Homocysteine + Ammonia + Pyruvate (R01286, EC 4.4.1.13). Catalysed by cysteine-S-conjugate beta-lyase: CT43_CH4273; cysteine-S-conjugate beta-lyase: CT43_CH4909.
* L-Homocysteine <=> L-Methionine. 5-Methyltetrahydrofolate + L-Homocysteine <=> Tetrahydrofolate + L-Methionine (R00946, EC 2.1.1.13). Catalysed by 5-methyltetrahydrofolate--homocysteine methyltransferase: metH (CT43_CH4270); methionine synthase / methylenetetrahydrofolate reductase (NADH): CT43_CH4271.
* 2-(2'-Methylthio)ethylmalic acid <=> 3-(2'-Methylthio)ethylmalic acid (R08620, EC 4.2.1.170). Catalysed by 3-isopropylmalate/(R)-2-methylmalate dehydratase large subunit: leuC.
* 2-Oxo-5-methylthiopentanoic acid <=> Homomethionine. 2-Oxo-5-methylthiopentanoic acid + L-Amino acid <=> Homomethionine + 2-Oxo acid (R08622, EC 2.6.1.-). Catalysed by branched-chain amino acid aminotransferase: ilvE1, ilvE2.
* L-Homocysteine <=> L-Methionine. 5-Methyltetrahydropteroyltri-L-glutamate + L-Homocysteine <=> Tetrahydropteroyltri-L-glutamate + L-Methionine (R04405, EC 2.1.1.14). Catalysed by 5-methyltetrahydropteroyltriglutamate--homocysteine methyltransferase: metE (CT43_CH4008).
* D-Glycerate <=> 2-Phospho-D-glycerate. D-Glycerate + ATP <=> 2-Phospho-D-glycerate + ADP (R08572, EC 2.7.1.165). Catalysed by glycerate 2-kinase: CT43_CH0150.
* 2-Phospho-D-glycerate <=> Phosphoenolpyruvate. 2-Phospho-D-glycerate <=> Phosphoenolpyruvate + H2O (R00658, EC 4.2.1.11). Catalysed by enolase 1/2/3: eno (CT43_CH5163).
* 2-Phospho-D-glycerate <=> 3-Phospho-D-glycerate (R01518, EC 5.4.2.11, 5.4.2.12). Catalysed by 2,3-bisphosphoglycerate-dependent phosphoglycerate mutase: CT43_CH1622, CT43_CH2018, gpm (CT43_CH2393), CT43_CH3687, CT43_CH5030; 2,3-bisphosphoglycerate-independent phosphoglycerate mutase: gpmI (CT43_CH5164).
* Ammonia <=> Carbamoyl phosphate. ATP + Ammonia + HCO3- <=> ADP + Carbamoyl phosphate + H2O (R00150, EC 2.7.2.2). Catalysed by carbamate kinase: arcC (CT43_CH0353).
* Ammonia <=> L-Glutamine. L-Glutamine + H2O <=> L-Glutamate + Ammonia (R00256, EC 3.5.1.2, 6.3.5.5). Catalysed by glutaminase: glsA1 (CT43_CH0423), glsA2 (CT43_CH2421); carbamoyl-phosphate synthase large subunit: carB; carbamoyl-phosphate synthase small subunit: CT43_CH3888; phosphoribosylformylglycinamidine synthase subunit PurQ / glutaminase: purQ (CT43_CH0269).
* L-Proline <=> (S)-1-Pyrroline-5-carboxylate. L-Proline + NAD+ <=> (S)-1-Pyrroline-5-carboxylate + NADH + H+ (R01248, EC 1.5.1.2). Catalysed by pyrroline-5-carboxylate reductase: CT43_CH0184, proC1 (CT43_CH2428), proC1 (CT43_CH2976), proC3 (CT43_CH4150).
* L-Proline <=> (S)-1-Pyrroline-5-carboxylate. L-Proline + NADP+ <=> (S)-1-Pyrroline-5-carboxylate + NADPH + H+ (R01251, EC 1.5.1.2). Catalysed by pyrroline-5-carboxylate reductase: CT43_CH0184, proC1, proC3.
* L-Proline <=> (S)-1-Pyrroline-5-carboxylate. L-Proline + Quinone <=> (S)-1-Pyrroline-5-carboxylate + Hydroquinone (R01253, EC 1.5.5.2). Catalysed by proline dehydrogenase: CT43_CH0074, CT43_CH5070.
* ATP + Glycerol <=> ADP + sn-Glycerol 3-phosphate (R00847, EC 2.7.1.30). Catalysed by glycerol kinase: glpK (CT43_CH0977).
* ATP + Glycerone <=> ADP + Glycerone phosphate (R01011, EC 2.7.1.29). Catalysed by triose/dihydroxyacetone kinase / FAD-AMP lyase (cyclizing): CT43_CH0913.
* Links D-Glyceraldehyde and D-Glycerate. D-Glyceraldehyde + NAD+ + H2O <=> D-Glycerate + NADH + H+ (R01752, EC 1.2.1.3). Catalysed by aldehyde dehydrogenase (NAD+): CT43_CH1215, CT43_CH2825, dhaS.
* Links Triacylglycerol and 1,2-Diacyl-sn-glycerol. Triacylglycerol + H2O <=> 1,2-Diacyl-sn-glycerol + Fatty acid (R02250, EC 3.1.1.3). Catalysed by triacylglycerol lipase: CT43_CH2537, CT43_CH4888.
* CDP-diacylglycerol <=> Phosphatidylserine. CDP-diacylglycerol + L-Serine <=> CMP + Phosphatidylserine (R01800, EC 2.7.8.8). Catalysed by CDP-diacylglycerol---serine O-phosphatidyltransferase: pssA (CT43_CH0905), CT43_CH1345.
* Phosphatidylserine <=> Phosphatidylethanolamine. Phosphatidylserine <=> Phosphatidylethanolamine + CO2 (R02055, EC 4.1.1.65). Catalysed by phosphatidylserine decarboxylase: psd (CT43_CH4355).
* Phosphatidate <=> CDP-diacylglycerol. CTP + Phosphatidate <=> Diphosphate + CDP-diacylglycerol (R01799, EC 2.7.7.41). Catalysed by phosphatidate cytidylyltransferase: cdsA (CT43_CH3820).
